Bacterial invasion of epithelial cells - Listeria monocytogenes EGD (serotype 1/2a)
KEGG pathway lmod05100
Organism: Listeria monocytogenes EGD (serotype 1/2a) (Prokaryotes > Bacteria > Bacilli > Listeria)
Genes are placed on KEGG's reference pathway by orthology. The organism may not use every step.
Class: Human Diseases > Infectious disease: bacterial

Many pathogenic bacteria can invade phagocytic and non-phagocytic cells and colonize them intracellularly, then become disseminated to other cells. Invasive bacteria induce their own uptake by non-phagocytic host cells (e.g. epithelial cells) using two mechanisms referred to as zipper model and trigger model. Listeria, Staphylococcus, Streptococcus, and Yersinia are examples of bacteria that enter using the zipper model. These bacteria express proteins on their surfaces that interact with cellular receptors, initiating signalling cascades that result in close apposition of the cellular membrane around the entering bacteria. Shigella and Salmonella are the examples of bacteria entering cells using the trigger model. These bacteria use type III secretion systems to inject protein effectors that interact with the actin cytoskeleton.

## Genes
* LMON_0261: internalin A [K13730]
* inlA (LMON_0441): internalin A [K13730]
* inlB (LMON_0442): internalin B [K13731]
* ami (LMON_2573): internalin B [K13731]
